Pathway: Carbon fixation pathways in prokaryotes - Riemerella anatipestifer RA-CH-2
KEGG pathway rae00720
Organism: Riemerella anatipestifer RA-CH-2 (Prokaryotes > Bacteria > Bacteroidota > Riemerella)
Projected from a reference pathway through KEGG orthologs, so not all of it need apply to this organism.
Class: Metabolism > Energy metabolism

Carbon fixation is an important pathway for autotrophs living in various environments. Plants and cyanobacteria fix CO2 as organic compounds using solar energy mainly by the reductive pentose phosphate cycle (also called Calvin cycle, Calvin-Benson cycle, or Calvin-Benson-Bassham cycle). There are, at least, five additional carbon fixation pathways known to exist in autotrophic bacteria and archaea, which differ in reducing compounds, energy source, and oxygen sensitivity of enzymes. (i) The reductive citric acid cycle (Arnon-Buchanan cycle) is found in microaerophiles and anaerobes, such as green sulfur bacteria. In one complete turn of this cycle, four molecules of CO2 are fixed by the enzymes that are sensitive to oxygen, resulting in the production of one molecule of oxaloacetate, which is itself an intermediate of the cycle. (ii) The reductive acetyl-CoA pathway (Wood-Ljungdahl pathway) is found in strictly anaerobic bacteria and archaea (Proteobacteria, Planctomycetes, Spirochaetes, and Euryarchaeota), some of which are methane-forming. A bifunctional enzyme, carbon monoxide dehydrogenase/acetyl-CoA synthase, catalyzes the reactions from CO2 to CO and from CO2 to a methyl group, and then to generate acetyl-CoA. (iii) The 3-hydroxypropionate bicycle is found in some green non-sulphur bacteria of the family Chloroflexaceae. In one complete turn of this bicycle, three molecules of bicarbonate are converted into one molecule of pyruvate. In addition, this bicycle provides the secondary benefit of useful intermediates for biosynthesis: acetyl-CoA, glyoxylate, and succinyl-CoA. (iv) The hydroxypropionate-hydroxybutyrate cycle is found in aerobic Crenarchaeota, Acidianus, Metallosphaera, and Sulfolobales. Some of the intermediates and the carboxylation reactions are the same as in the 3-hydroxypropionate bicycle. One complete turn of this cycle generates two molecules of acetyl-CoA, one of which is reutilized in the the cycle and the other is removed for cell material biosynthesis. (v) The dicarboxylate-hydroxybutyrate cycle was named after its intermediates: succinate (a kind of dicarboxylate) and hydroxybutyrate. This cycle has been found only in Ignicoccus hospitals, a strictly anaerobic hyperthermophilic archaea. Recent genome study suggests that this cycle may exist in Desulfurococcales (to which Ignicoccus belongs) and Thermoproteales (a taxon close to the origin of archaea). The first half of the cycle, from acetyl-CoA to succinate-CoA, corresponds to the reductive citric acid cycle and the latter half of the cycle, from succinate-CoA to two molecules of acetyl-CoA, corresponds to the hydroxypropionate-hydroxybutyrate cycle.

## Reductive citrate cycle (Arnon-Buchanan cycle) (module M00173, partly present)
1. Acetyl-CoA => Pyruvate. Reaction R01196 or R10866. No gene is listed for this step.
2. Pyruvate => Phosphoenolpyruvate. Reaction R00199 or R00206. No gene is listed for this step.
3. Phosphoenolpyruvate => Oxaloacetate. Orthophosphate + Oxaloacetate <=> H2O + Phosphoenolpyruvate + CO2 (R00345, EC 4.1.1.31). Catalysed by phosphoenolpyruvate carboxylase: G148_1297.
4. Oxaloacetate => (S)-Malate. (S)-Malate + NAD+ <=> Oxaloacetate + NADH + H+ (R00342, EC 1.1.1.37). Catalysed by malate dehydrogenase: G148_0992.
5. (S)-Malate <=> Fumarate. (S)-Malate <=> Fumarate + H2O (R01082, EC 4.2.1.2). Catalysed by fumarate hydratase, class I: G148_0228.
6. Fumarate <=> Succinate. Quinone + Succinate <=> Hydroquinone + Fumarate (R02164, EC 1.3.5.1). Catalysed by succinate dehydrogenase flavoprotein subunit: G148_0839; succinate dehydrogenase iron-sulfur subunit: G148_0840; succinate dehydrogenase cytochrome b subunit: G148_0838.
7. Succinate => Succinyl-CoA. ATP + Succinate + CoA <=> ADP + Orthophosphate + Succinyl-CoA (R00405, EC 6.2.1.5). Catalysed by succinyl-CoA synthetase alpha subunit: G148_1009; succinyl-CoA synthetase beta subunit: G148_2018.
8. Succinyl-CoA => 2-Oxoglutarate. Reaction R01197. No gene is listed for this step.
9. 2-Oxoglutarate => Isocitrate. Isocitrate + NADP+ <=> 2-Oxoglutarate + CO2 + NADPH + H+ (R00267, EC 1.1.1.42). Catalysed by isocitrate dehydrogenase: G148_1428.
10. Isocitrate => cis-Aconitate. Isocitrate <=> cis-Aconitate + H2O (R01900, EC 4.2.1.3). Catalysed by aconitate hydratase A / 2-methylisocitrate dehydratase: G148_1786.
11. cis-Aconitate => Citrate. Citrate <=> cis-Aconitate + H2O (R01325, EC 4.2.1.3). Catalysed by aconitate hydratase A / 2-methylisocitrate dehydratase: G148_1786.
12. Citrate => (3S)-Citryl-CoA. Reaction R01322. No gene is listed for this step.
13. (3S)-Citryl-CoA => Oxaloacetate + Acetyl-CoA. Reaction R00354. No gene is listed for this step.

## Further reactions
  Acetyl-CoA => Malonyl-CoA. ATP + Acetyl-CoA + HCO3- <=> ADP + Orthophosphate + Malonyl-CoA (R00742, EC 6.4.1.2). Catalysed by acetyl-CoA carboxylase, biotin carboxylase subunit: G148_0615; acetyl-CoA carboxylase carboxyl transferase subunit alpha: G148_0777; acetyl-CoA carboxylase carboxyl transferase subunit beta: G148_0693; acetyl-CoA carboxylase biotin carboxyl carrier protein: G148_0614.
  Acetoacetyl-CoA => Acetyl-CoA. 2 Acetyl-CoA <=> CoA + Acetoacetyl-CoA (R00238, EC 2.3.1.9). Catalysed by acetyl-CoA C-acetyltransferase: G148_0925.
  Formate + Tetrahydrofolate => 10-Formyltetrahydrofolate. Tetrahydrofolate + Formate + ATP <=> ADP + Orthophosphate + 10-Formyltetrahydrofolate (R00943, EC 6.3.4.3). Catalysed by formate--tetrahydrofolate ligase: G148_1411.
  10-Formyltetrahydrofolate => 5,10-Methenyltetrahydrofolate. 5,10-Methenyltetrahydrofolate + H2O <=> 10-Formyltetrahydrofolate + H+ (R01655, EC 3.5.4.9). Catalysed by methylenetetrahydrofolate dehydrogenase (NADP+) / methenyltetrahydrofolate cyclohydrolase: G148_0858.
  5,10-Methenyltetrahydrofolate => 5,10-Methylenetetrahydrofolate. 5,10-Methylenetetrahydrofolate + NADP+ <=> 5,10-Methenyltetrahydrofolate + NADPH (R01220, EC 1.5.1.5). Catalysed by methylenetetrahydrofolate dehydrogenase (NADP+) / methenyltetrahydrofolate cyclohydrolase: G148_0858.
  5,10-Methylenetetrahydrofolate => 5-Methyltetrahydrofolate. 5-Methyltetrahydrofolate + NAD+ <=> 5,10-Methylenetetrahydrofolate + NADH + H+ (R07168, EC 1.5.1.54). Catalysed by methylenetetrahydrofolate reductase (NADH): G148_1800.
  Acetate => Acetyl-CoA. ATP + Acetate + CoA <=> AMP + Diphosphate + Acetyl-CoA (R00235, EC 6.2.1.1). Catalysed by acetyl-CoA synthetase: G148_1318.

## Compounds on the reference map, across all species
CO2; Pyruvate; Acetyl-CoA; 2-Oxoglutarate; Acetate; Oxaloacetate; Succinate; Glyoxylate; Formate; Phosphoenolpyruvate; Malonyl-CoA; Succinyl-CoA; Propanoyl-CoA; Tetrahydrofolate; Fumarate; 5,10-Methylenetetrahydrofolate; (S)-Malate; Citrate; 3-Oxopropanoate; Acetyl phosphate; Succinate semialdehyde; 10-Formyltetrahydrofolate; CO; HCO3-; Isocitrate; Acetoacetyl-CoA; cis-Aconitate; 5-Methyltetrahydrofolate; 5,10-Methenyltetrahydrofolate; (3S)-Citryl-CoA; (S)-Methylmalonyl-CoA; Crotonoyl-CoA; Propenoyl-CoA; 4-Hydroxybutanoic acid; (3S)-Citramalyl-CoA; 3-Hydroxypropanoate; (S)-3-Hydroxybutanoyl-CoA; (R)-Methylmalonyl-CoA; L-Malyl-CoA; 3-Hydroxypropionyl-CoA; L-erythro-3-Methylmalyl-CoA; 2-Methylfumaryl-CoA; 4-Hydroxybutyryl-CoA; 3-Methylfumaryl-CoA

## Related pathways
  Carbon fixation by Calvin cycle
